Path2Models BMID000000140928: Penicillin and cephalosporin biosynthesis
Organism: Prochlorococcus marinus (strain NATL2A)
1 reaction and 1 gene.
The model assigns no subsystems; reactions are grouped by the KEGG pathway of their KEGG reaction, so a group may be only a fragment of its pathway. Arrows are two-way because the pipeline did not curate directions.

1. Penicillin hydrolase, EC 3.5.2.6
   H2O + penicillin <-> penicilloic acid  (intracellular)
   Genes: PMN2A_0697